AGORA 1.03 Delftia acidovorans SPH-1: genome-scale metabolic model of Delftia acidovorans SPH-1
AGORA reconstructs the metabolism of human gut microbes semi-automatically (Magnusdottir et al. 2017, PMID 27893703).

The model has 1692 reactions, 1386 metabolites and 1312 genes. Metabolites by compartment: cytosol 1205, extracellular space 181.

Subsystems (reactions, genes):
- Transport, extracellular: 212, 198
- Exchange/demand reaction: 187, 112
- Glycerophospholipid metabolism: 182, 31
- Fatty acid synthesis: 175, 82
- Nucleotide interconversion: 69, 39
- Valine, leucine, and isoleucine metabolism: 39, 63
- Cell wall biosynthesis: 35, 21
- Arginine and proline metabolism: 34, 49
- Folate metabolism: 33, 30
- Vitamin B12 metabolism: 32, 32
- Lipopolysaccharide biosynthesis: 30, 15
- Glycolysis/gluconeogenesis: 28, 49
- Methionine and cysteine metabolism: 24, 42
- Citric acid cycle: 22, 31
- Glycine, serine, alanine, and threonine metabolism: 22, 46
- Pyruvate metabolism: 21, 37
- Phenylalanine metabolism: 21, 32
- NAD metabolism: 21, 21
- Histidine metabolism: 20, 28
- Glyoxylate and dicarboxylate metabolism: 19, 27
- Reactions with no subsystem: 19, 36
- Pentose phosphate pathway: 19, 19
- Propanoate metabolism: 18, 48
- Tyrosine metabolism: 18, 24
- Peptide metabolism: 18, 6
- Terpenoid backbone biosynthesis: 18, 12
- Tryptophan metabolism: 17, 24
- Butanoate metabolism: 16, 39
- Vitamin B2 metabolism: 16, 19
- Pyrimidine catabolism: 16, 16
- Ubiquinone and other terpenoid-quinone biosynthesis: 15, 16
- Vitamin B6 metabolism: 14, 22
- Lysine metabolism: 12, 11
- Glutamate metabolism: 12, 14
- Purine synthesis: 12, 12
- CoA synthesis: 11, 13
- Pyrimidine synthesis: 11, 19
- Fatty acid oxidation: 10, 22
- Thiamine metabolism: 10, 8
- Alanine and aspartate metabolism: 10, 20
- Inositol phosphate metabolism: 9, 7
- Purine catabolism: 9, 14
- Urea cycle: 9, 12
- Aminosugar metabolism: 9, 10
- Sulfur metabolism: 9, 15
- Heme synthesis: 9, 9
- Fructose and mannose metabolism: 9, 11
- Benzoate degradation: 8, 14
- Glutathione metabolism: 8, 15
- Biotin metabolism: 8, 11
- Nitrogen metabolism: 8, 10
- Pentose and glucuronate interconversions: 6, 8
- Ascorbate and aldarate metabolism: 5, 6
- beta-Alanine metabolism: 5, 8
- Oxidative phosphorylation: 5, 13
- Cholesterol metabolism: 5, 7
- Unassigned: 5, 6
- Nucleotide salvage pathway: 4, 4
- Galactose metabolism: 4, 4
- Starch and sucrose metabolism: 4, 4
- Aminobenzoate degradation: 3, 5
- Miscellaneous: 3, 4
- Naphthalene degradation: 3, 3
- Others: 3, 9
- ROS detoxification: 3, 9
- Polycyclic aromatic hydrocarbon degradation: 2, 3
- Vitamin A metabolism: 2, 8
- Methane metabolism: 2, 1
- Nucleotide sugar metabolism: 2, 3
- tRNA Charging: 2, 2
- Tetrahydrobiopterin metabolism: 2, 3
- Squalene and cholesterol synthesis: 2, 3
- Selenoamino acid metabolism: 2, 4
- Biosynthesis of siderophore group nonribosomal peptides: 1, 3
- Taurine and hypotaurine metabolism: 1, 1
- Aminophosphonate metabolism: 1, 1
- Carbon fixation in photosynthetic organisms: 1, 1
- Bile acid synthesis: 1, 7

Biomass reaction biomass478: 0.0030965 10-Formyltetrahydrofolate + 0.0030965 2-Demethylmenaquinone 8 + 0.0030965 5-Methyltetrahydrofolate + 0.0030965 acyl carrier protein + 0.025011 Peptidoglycan polymer (n subunits) + 0.0030965 Adenosylcobalamin + 0.42793 L-alanine + 0.0030965 S-Adenosyl-L-methionine + 0.2467 L-argininium(1+) + 0.20083 L-asparagine + 0.20083 L-aspartate(1-) + 40.1102 ATP + 0.0030965 calcium(2+) + 0.0030965 Chloride + 0.010648 cardiolipin (tetraoctadecanoyl, n-C18:0) + 0.010648 cardiolipin (14-methyl-hexadecanoyl, anteiso-C17) + 0.010648 cardiolipin (15-methyl-hexadecanoyl, iso-C17) + 0.0030965 Coenzyme A + 0.0030965 Co2+ + 0.025011 core oligosaccharide lipid A + 0.084104 CTP + 0.0030965 Cu2+ + 0.076146 L-cysteine + 0.01074 dATP + 0.021296 dCTP + 0.021296 dGTP + DNA replication + 0.01074 dTTP + 0.0030965 Flavin adenine dinucleotide oxidized + 0.0030965 Fe2+ + 0.0030965 Fe3+ + 0.21909 L-glutamine + 0.21909 L-glutamate(1-) + 0.50987 Glycine + 0.0030965 Reduced glutathione + 0.13541 GTP + 35.5403 Water + 0.079264 L-histidine + 0.2418 L-isoleucine + 0.0030965 potassium + 0.37539 L-leucine + 0.28544 L-lysinium(1+) + 0.1278 L-methionine + 0.0030965 magnesium + 0.0030965 Mn2+ + 0.0030965 Menaquinone 8 + 0.0030965 Nicotinamide adenine dinucleotide + 0.0030965 Nicotinamide adenine dinucleotide phosphate + 0.010648 phosphatidylethanolamine (dioctadecanoyl, n-C18:0) + 0.010648 Phosphatidylethanolamine (14-methyl-hexadecanoyl, anteiso-C17) + 0.010648 Phosphatidylethanolamine (15-methyl-hexadecanoyl, iso-C17) + 0.010648 Phosphatidylglycerol (dioctadecanoyl, n-C18:0) + 0.010648 Phosphatidylglycerol (14-methyl-hexadecanoyl, anteiso-C17) + 0.010648 Phosphatidylglycerol (15-methyl-hexadecanoyl, iso-C17) + 0.15452 L-phenylalanine + 0.0030965 Protoheme + 0.18435 L-proline + Protein biosynthesis + 0.0030965 Putrescine + 0.0030965 Pyridoxal 5-phosphate + 0.0030965 Ubiquinone-8 + 0.0030965 Riboflavin + RNA transcription + 0.17946 L-serine + 0.0030965 Siroheme + 0.0030965 sulfate + 0.0030965 Spermidine + 0.0030965 5,6,7,8-Tetrahydrofolate + 0.0030965 Thiamine diphosphate + 0.21107 L-threonine + 0.047202 L-tryptophan + 0.12068 L-tyrosine + 0.025011 Undecaprenyl diphosphate + 0.090832 UTP + 0.35223 L-valine + 0.0030965 Zinc => 0.025011 Peptidoglycan polymer (n-1 subunits) + 40 ADP + 0.0030965 apoprotein + Produced biomass + 0.0030965 Cobinamide + 0.0030965 5,6-Dimethylbenzimidazole + 40 proton + 39.9969 hydrogenphosphate + 0.48459 Diphosphate